Mucin type O-Glycan biosynthesis in Escherichia coli str. K-12 substr. MG1655
Subsystem of results_no_weight_file (opencobra/cobratoolbox), a genome-scale metabolic model of Escherichia coli str. K-12 substr. MG1655. It holds 30 reactions.
The model file names no subsystems; reactions are grouped by the subsystem or pathway that their identifiers have in BiGG, VMH, KEGG or MetaCyc, so a group may be only a fragment of its pathway.

1. R05907
   Protein serine + UDP-N-acetyl-D-galactosamine <=> UDP + -[GalNAc(alpha1->O)]Ser-  (cytosol)

2. R05908
   UDP-galactose + -[GalNAc(alpha1->O)]Ser- <=> UDP + D-Galactosyl-3-(N-acetyl-beta-D-galactosaminyl)-L-serine  (cytosol)

3. R05912
   UDP-N-acetylglucosamine + D-Galactosyl-3-(N-acetyl-beta-D-galactosaminyl)-L-serine <=> (Gal)1(GalNAc)1(GlcNAc)1(Ser/Thr)1 + UDP  (cytosol)

4. R05913
   CMP-N-acetylneuraminate + D-Galactosyl-3-(N-acetyl-beta-D-galactosaminyl)-L-serine <=> CMP + (Gal)1(GalNAc)1(Neu5Ac)1(Ser/Thr)1  (cytosol)

5. R05914
   CMP-N-acetylneuraminate + (Gal)1(GalNAc)1(Neu5Ac)1(Ser/Thr)1 <=> CMP + (Gal)1(GalNAc)1(Neu5Ac)2(Ser/Thr)1  (cytosol)

6. R05909
   UDP-N-acetylglucosamine + -[GalNAc(alpha1->O)]Ser- <=> UDP + (GalNAc)1(GlcNAc)1(Ser/Thr)1  (cytosol)

7. R05915
   UDP-N-acetylglucosamine + (GalNAc)1(GlcNAc)1(Ser/Thr)1 <=> UDP + (GalNAc)1(GlcNAc)2(Ser/Thr)1  (cytosol)

8. R05910
   UDP-N-acetylglucosamine + -[GalNAc(alpha1->O)]Ser- <=> UDP + (GalNAc)1(GlcNAc)1(Ser/Thr)1  (cytosol)

9. R07628
   UDP-galactose + (GalNAc)1(GlcNAc)1(Ser/Thr)1 <=> UDP + (Gal)1(GalNAc)1(GlcNAc)1(Ser/Thr)1  (cytosol)

10. R05911
   CMP-N-acetylneuraminate + -[GalNAc(alpha1->O)]Ser- <=> CMP + Sialyl-Tn antigen  (cytosol)

11. R05907_e
   Protein serine + UDP-N-acetyl-D-galactosamine <=> UDP + -[GalNAc(alpha1->O)]Ser-  (extracellular space)

12. R05908_e
   UDP-galactose + -[GalNAc(alpha1->O)]Ser- <=> UDP + D-Galactosyl-3-(N-acetyl-beta-D-galactosaminyl)-L-serine  (extracellular space)

13. R05912_e
   UDP-N-acetylglucosamine + D-Galactosyl-3-(N-acetyl-beta-D-galactosaminyl)-L-serine <=> (Gal)1(GalNAc)1(GlcNAc)1(Ser/Thr)1 + UDP  (extracellular space)

14. R05913_e
   CMP-N-acetylneuraminate + D-Galactosyl-3-(N-acetyl-beta-D-galactosaminyl)-L-serine <=> CMP + (Gal)1(GalNAc)1(Neu5Ac)1(Ser/Thr)1  (extracellular space)

15. R05914_e
   CMP-N-acetylneuraminate + (Gal)1(GalNAc)1(Neu5Ac)1(Ser/Thr)1 <=> CMP + (Gal)1(GalNAc)1(Neu5Ac)2(Ser/Thr)1  (extracellular space)

16. R05909_e
   UDP-N-acetylglucosamine + -[GalNAc(alpha1->O)]Ser- <=> UDP + (GalNAc)1(GlcNAc)1(Ser/Thr)1  (extracellular space)

17. R05915_e
   UDP-N-acetylglucosamine + (GalNAc)1(GlcNAc)1(Ser/Thr)1 <=> UDP + (GalNAc)1(GlcNAc)2(Ser/Thr)1  (extracellular space)

18. R05910_e
   UDP-N-acetylglucosamine + -[GalNAc(alpha1->O)]Ser- <=> UDP + (GalNAc)1(GlcNAc)1(Ser/Thr)1  (extracellular space)

19. R07628_e
   UDP-galactose + (GalNAc)1(GlcNAc)1(Ser/Thr)1 <=> UDP + (Gal)1(GalNAc)1(GlcNAc)1(Ser/Thr)1  (extracellular space)

20. R05911_e
   CMP-N-acetylneuraminate + -[GalNAc(alpha1->O)]Ser- <=> CMP + Sialyl-Tn antigen  (extracellular space)

21. R05907_p
   Protein serine + UDP-N-acetyl-D-galactosamine <=> UDP + -[GalNAc(alpha1->O)]Ser-  (periplasm)

22. R05908_p
   UDP-galactose + -[GalNAc(alpha1->O)]Ser- <=> UDP + D-Galactosyl-3-(N-acetyl-beta-D-galactosaminyl)-L-serine  (periplasm)

23. R05912_p
   UDP-N-acetylglucosamine + D-Galactosyl-3-(N-acetyl-beta-D-galactosaminyl)-L-serine <=> (Gal)1(GalNAc)1(GlcNAc)1(Ser/Thr)1 + UDP  (periplasm)

24. R05913_p
   CMP-N-acetylneuraminate + D-Galactosyl-3-(N-acetyl-beta-D-galactosaminyl)-L-serine <=> CMP + (Gal)1(GalNAc)1(Neu5Ac)1(Ser/Thr)1  (periplasm)

25. R05914_p
   CMP-N-acetylneuraminate + (Gal)1(GalNAc)1(Neu5Ac)1(Ser/Thr)1 <=> CMP + (Gal)1(GalNAc)1(Neu5Ac)2(Ser/Thr)1  (periplasm)

26. R05909_p
   UDP-N-acetylglucosamine + -[GalNAc(alpha1->O)]Ser- <=> UDP + (GalNAc)1(GlcNAc)1(Ser/Thr)1  (periplasm)

27. R05915_p
   UDP-N-acetylglucosamine + (GalNAc)1(GlcNAc)1(Ser/Thr)1 <=> UDP + (GalNAc)1(GlcNAc)2(Ser/Thr)1  (periplasm)

28. R05910_p
   UDP-N-acetylglucosamine + -[GalNAc(alpha1->O)]Ser- <=> UDP + (GalNAc)1(GlcNAc)1(Ser/Thr)1  (periplasm)

29. R07628_p
   UDP-galactose + (GalNAc)1(GlcNAc)1(Ser/Thr)1 <=> UDP + (Gal)1(GalNAc)1(GlcNAc)1(Ser/Thr)1  (periplasm)

30. R05911_p
   CMP-N-acetylneuraminate + -[GalNAc(alpha1->O)]Ser- <=> CMP + Sialyl-Tn antigen  (periplasm)